One subsystem of Model Exported from COBRA Toolbox (emilpaulitz/PCM), a genome-scale metabolic model of an organism or community that the file does not name: 5926 reactions and 125 genes (part 120 of 223).

reaction | equation | compartment | EC | gene rule | PMID
photosystem II | 2 H2O, water [chloroplast] + 4 H+, proton [chloroplast] + 4 Photon [chloroplast] + 2 Plastoquinone-9 [chloroplast] + 0.00847227 prot_G00024 [chloroplast] + 0.00585607 prot_G00137 [chloroplast] + 0.00852701 prot_G00232 [chloroplast] + 0.0043989 prot_G00284 [chloroplast] + 0.00411388 prot_G00503 [chloroplast] + 0.00354605 prot_G00579 [chloroplast] + 0.00334461 prot_G00816 [chloroplast] + 0.00721216 prot_G01079 [chloroplast] + 0.0106338 prot_G01365 [chloroplast] + 0.0106965 prot_G01588 [chloroplast] + 0.0033811 prot_G01684 [chloroplast] + 0.0170967 prot_G01717 [chloroplast] + 0.014829 prot_G01779 [chloroplast] + 0.0144323 prot_P56761 [chloroplast] + 0.00342562 prot_P56779 [chloroplast] + 0.00150243 prot_P56781 [chloroplast] + 0.0025454 prot_P56782 [chloroplast] + 0.00239724 prot_P56790 [chloroplast] + 0.00163125 prot_P60129 [chloroplast] + 0.00139477 prot_P61839 [chloroplast] + 0.00161446 prot_P62095 [chloroplast] + 0.00152104 prot_P62100 [chloroplast] + 0.00138054 prot_P62109 [chloroplast] + 0.00172321 prot_P62113 [chloroplast] => O2, oxygen [chloroplast] + 4 H+, proton [thylakoidLumen] + 2 Plastoquinol-9 [chloroplast] | several | 1.10.3.9 | ATTanz_1_CG10360 and ATTanz_1_CG10430 and ATTanz_1_CG11150 and ATTanz_1_CG11570 and ATTanz_1_1G15490 and ATTanz_1_1G42390 and ATTanz_1_1G59910 and ATTanz_1_1G70640 and ATTanz_1_2G14190 and ATTanz_1_2G29960 and ATTanz_1_3G30260 and ATTanz_1_4G28350 and ATTanz_1_5G66040 and AtCg00070 and AtCg00080 and AtCg00220 and AtCg00270 and AtCg00300 and AtCg00550 and AtCg00560 and AtCg00570 and AtCg00580 and AtCg00690 and AtCg00700 | -
photosystem II | 2 H2O, water [chloroplast] + 4 H+, proton [chloroplast] + 4 Photon [chloroplast] + 2 Plastoquinone-9 [chloroplast] + 0.00847227 prot_G00024 [chloroplast] + 0.00585607 prot_G00137 [chloroplast] + 0.00852701 prot_G00232 [chloroplast] + 0.0043989 prot_G00284 [chloroplast] + 0.00411388 prot_G00503 [chloroplast] + 0.00354605 prot_G00579 [chloroplast] + 0.0105973 prot_G00800 [chloroplast] + 0.00334461 prot_G00816 [chloroplast] + 0.00721216 prot_G01079 [chloroplast] + 0.0033811 prot_G01568 [chloroplast] + 0.0266649 prot_G01696 [chloroplast] + 0.0118793 prot_G01706 [chloroplast] + 0.0167511 prot_G01767 [chloroplast] + 0.0144323 prot_P56761 [chloroplast] + 0.00342562 prot_P56779 [chloroplast] + 0.00150243 prot_P56781 [chloroplast] + 0.0025454 prot_P56782 [chloroplast] + 0.00239724 prot_P56790 [chloroplast] + 0.00163125 prot_P60129 [chloroplast] + 0.00139477 prot_P61839 [chloroplast] + 0.00161446 prot_P62095 [chloroplast] + 0.00152104 prot_P62100 [chloroplast] + 0.00138054 prot_P62109 [chloroplast] + 0.00172321 prot_P62113 [chloroplast] => O2, oxygen [chloroplast] + 4 H+, proton [thylakoidLumen] + 2 Plastoquinol-9 [chloroplast] | several | 1.10.3.9 | ATTanz_1_CG10190 and ATTanz_1_CG10590 and ATTanz_1_CG10940 and ATTanz_1_CG11350 and ATTanz_1_1G15490 and ATTanz_1_1G42390 and ATTanz_1_1G59910 and ATTanz_1_1G70640 and ATTanz_1_2G14190 and ATTanz_1_2G29960 and ATTanz_1_3G30260 and ATTanz_1_3G46540 and ATTanz_1_4G28350 and AtCg00070 and AtCg00080 and AtCg00220 and AtCg00270 and AtCg00300 and AtCg00550 and AtCg00560 and AtCg00570 and AtCg00580 and AtCg00690 and AtCg00700 | -
photosystem II | 2 H2O, water [chloroplast] + 4 H+, proton [chloroplast] + 4 Photon [chloroplast] + 2 Plastoquinone-9 [chloroplast] + 0.00847227 prot_G00024 [chloroplast] + 0.00585607 prot_G00137 [chloroplast] + 0.00852701 prot_G00232 [chloroplast] + 0.0043989 prot_G00284 [chloroplast] + 0.00411388 prot_G00503 [chloroplast] + 0.00354605 prot_G00579 [chloroplast] + 0.0105973 prot_G00800 [chloroplast] + 0.00334461 prot_G00816 [chloroplast] + 0.00721216 prot_G01079 [chloroplast] + 0.0170967 prot_G01639 [chloroplast] + 0.0266649 prot_G01696 [chloroplast] + 0.0118793 prot_G01706 [chloroplast] + 0.0033811 prot_G01765 [chloroplast] + 0.0144323 prot_P56761 [chloroplast] + 0.00342562 prot_P56779 [chloroplast] + 0.00150243 prot_P56781 [chloroplast] + 0.0025454 prot_P56782 [chloroplast] + 0.00239724 prot_P56790 [chloroplast] + 0.00163125 prot_P60129 [chloroplast] + 0.00139477 prot_P61839 [chloroplast] + 0.00161446 prot_P62095 [chloroplast] + 0.00152104 prot_P62100 [chloroplast] + 0.00138054 prot_P62109 [chloroplast] + 0.00172321 prot_P62113 [chloroplast] => O2, oxygen [chloroplast] + 4 H+, proton [thylakoidLumen] + 2 Plastoquinol-9 [chloroplast] | several | 1.10.3.9 | ATTanz_1_CG10190 and ATTanz_1_CG10590 and ATTanz_1_CG10930 and ATTanz_1_CG11360 and ATTanz_1_1G15490 and ATTanz_1_1G42390 and ATTanz_1_1G59910 and ATTanz_1_1G70640 and ATTanz_1_2G14190 and ATTanz_1_2G29960 and ATTanz_1_3G30260 and ATTanz_1_3G46540 and ATTanz_1_4G28350 and AtCg00070 and AtCg00080 and AtCg00220 and AtCg00270 and AtCg00300 and AtCg00550 and AtCg00560 and AtCg00570 and AtCg00580 and AtCg00690 and AtCg00700 | -
photosystem II | 2 H2O, water [chloroplast] + 4 H+, proton [chloroplast] + 4 Photon [chloroplast] + 2 Plastoquinone-9 [chloroplast] + 0.00847227 prot_G00024 [chloroplast] + 0.00585607 prot_G00137 [chloroplast] + 0.00852701 prot_G00232 [chloroplast] + 0.0043989 prot_G00284 [chloroplast] + 0.00411388 prot_G00503 [chloroplast] + 0.00354605 prot_G00579 [chloroplast] + 0.0105973 prot_G00800 [chloroplast] + 0.00334461 prot_G00816 [chloroplast] + 0.00721216 prot_G01079 [chloroplast] + 0.0033811 prot_G01636 [chloroplast] + 0.0266649 prot_G01698 [chloroplast] + 0.0118793 prot_G01726 [chloroplast] + 0.0170967 prot_G01731 [chloroplast] + 0.0144323 prot_P56761 [chloroplast] + 0.00342562 prot_P56779 [chloroplast] + 0.00150243 prot_P56781 [chloroplast] + 0.0025454 prot_P56782 [chloroplast] + 0.00239724 prot_P56790 [chloroplast] + 0.00163125 prot_P60129 [chloroplast] + 0.00139477 prot_P61839 [chloroplast] + 0.00161446 prot_P62095 [chloroplast] + 0.00152104 prot_P62100 [chloroplast] + 0.00138054 prot_P62109 [chloroplast] + 0.00172321 prot_P62113 [chloroplast] => O2, oxygen [chloroplast] + 4 H+, proton [thylakoidLumen] + 2 Plastoquinol-9 [chloroplast] | several | 1.10.3.9 | ATTanz_1_CG10040 and ATTanz_1_CG10540 and ATTanz_1_CG11040 and ATTanz_1_CG11450 and ATTanz_1_1G15490 and ATTanz_1_1G42390 and ATTanz_1_1G59910 and ATTanz_1_1G70640 and ATTanz_1_2G14190 and ATTanz_1_2G29960 and ATTanz_1_3G30260 and ATTanz_1_3G46540 and ATTanz_1_4G28350 and AtCg00070 and AtCg00080 and AtCg00220 and AtCg00270 and AtCg00300 and AtCg00550 and AtCg00560 and AtCg00570 and AtCg00580 and AtCg00690 and AtCg00700 | -
photosystem II | 2 H2O, water [chloroplast] + 4 H+, proton [chloroplast] + 4 Photon [chloroplast] + 2 Plastoquinone-9 [chloroplast] + 0.00847227 prot_G00024 [chloroplast] + 0.00585607 prot_G00137 [chloroplast] + 0.00852701 prot_G00232 [chloroplast] + 0.0043989 prot_G00284 [chloroplast] + 0.00411388 prot_G00503 [chloroplast] + 0.00354605 prot_G00579 [chloroplast] + 0.0105973 prot_G00800 [chloroplast] + 0.00334461 prot_G00816 [chloroplast] + 0.00721216 prot_G01079 [chloroplast] + 0.0170967 prot_G01601 [chloroplast] + 0.0266649 prot_G01698 [chloroplast] + 0.0033811 prot_G01722 [chloroplast] + 0.0118793 prot_G01726 [chloroplast] + 0.0144323 prot_P56761 [chloroplast] + 0.00342562 prot_P56779 [chloroplast] + 0.00150243 prot_P56781 [chloroplast] + 0.0025454 prot_P56782 [chloroplast] + 0.00239724 prot_P56790 [chloroplast] + 0.00163125 prot_P60129 [chloroplast] + 0.00139477 prot_P61839 [chloroplast] + 0.00161446 prot_P62095 [chloroplast] + 0.00152104 prot_P62100 [chloroplast] + 0.00138054 prot_P62109 [chloroplast] + 0.00172321 prot_P62113 [chloroplast] => O2, oxygen [chloroplast] + 4 H+, proton [thylakoidLumen] + 2 Plastoquinol-9 [chloroplast] | several | 1.10.3.9 | ATTanz_1_CG10040 and ATTanz_1_CG10540 and ATTanz_1_CG11030 and ATTanz_1_CG11460 and ATTanz_1_1G15490 and ATTanz_1_1G42390 and ATTanz_1_1G59910 and ATTanz_1_1G70640 and ATTanz_1_2G14190 and ATTanz_1_2G29960 and ATTanz_1_3G30260 and ATTanz_1_3G46540 and ATTanz_1_4G28350 and AtCg00070 and AtCg00080 and AtCg00220 and AtCg00270 and AtCg00300 and AtCg00550 and AtCg00560 and AtCg00570 and AtCg00580 and AtCg00690 and AtCg00700 | -
photosystem II | 2 H2O, water [chloroplast] + 4 H+, proton [chloroplast] + 4 Photon [chloroplast] + 2 Plastoquinone-9 [chloroplast] + 0.00847227 prot_G00024 [chloroplast] + 0.00585607 prot_G00137 [chloroplast] + 0.00852701 prot_G00232 [chloroplast] + 0.0043989 prot_G00284 [chloroplast] + 0.00411388 prot_G00503 [chloroplast] + 0.00354605 prot_G00579 [chloroplast] + 0.0105973 prot_G00800 [chloroplast] + 0.00334461 prot_G00816 [chloroplast] + 0.00721216 prot_G01079 [chloroplast] + 0.0170967 prot_G01601 [chloroplast] + 0.0033811 prot_G01684 [chloroplast] + 0.0118793 prot_G01726 [chloroplast] + 0.014829 prot_G01779 [chloroplast] + 0.0144323 prot_P56761 [chloroplast] + 0.00342562 prot_P56779 [chloroplast] + 0.00150243 prot_P56781 [chloroplast] + 0.0025454 prot_P56782 [chloroplast] + 0.00239724 prot_P56790 [chloroplast] + 0.00163125 prot_P60129 [chloroplast] + 0.00139477 prot_P61839 [chloroplast] + 0.00161446 prot_P62095 [chloroplast] + 0.00152104 prot_P62100 [chloroplast] + 0.00138054 prot_P62109 [chloroplast] + 0.00172321 prot_P62113 [chloroplast] => O2, oxygen [chloroplast] + 4 H+, proton [thylakoidLumen] + 2 Plastoquinol-9 [chloroplast] | several | 1.10.3.9 | ATTanz_1_CG10040 and ATTanz_1_CG10430 and ATTanz_1_CG11030 and ATTanz_1_CG11570 and ATTanz_1_1G15490 and ATTanz_1_1G42390 and ATTanz_1_1G59910 and ATTanz_1_1G70640 and ATTanz_1_2G14190 and ATTanz_1_2G29960 and ATTanz_1_3G30260 and ATTanz_1_3G46540 and ATTanz_1_4G28350 and AtCg00070 and AtCg00080 and AtCg00220 and AtCg00270 and AtCg00300 and AtCg00550 and AtCg00560 and AtCg00570 and AtCg00580 and AtCg00690 and AtCg00700 | -
photosystem II | 2 H2O, water [chloroplast] + 4 H+, proton [chloroplast] + 4 Photon [chloroplast] + 2 Plastoquinone-9 [chloroplast] + 0.00847227 prot_G00024 [chloroplast] + 0.00585607 prot_G00137 [chloroplast] + 0.00852701 prot_G00232 [chloroplast] + 0.0043989 prot_G00284 [chloroplast] + 0.00411388 prot_G00503 [chloroplast] + 0.00354605 prot_G00579 [chloroplast] + 0.0105973 prot_G00800 [chloroplast] + 0.00334461 prot_G00816 [chloroplast] + 0.00721216 prot_G01079 [chloroplast] + 0.0118793 prot_G01575 [chloroplast] + 0.0170967 prot_G01673 [chloroplast] + 0.0266649 prot_G01698 [chloroplast] + 0.0033811 prot_G01740 [chloroplast] + 0.0144323 prot_P56761 [chloroplast] + 0.00342562 prot_P56779 [chloroplast] + 0.00150243 prot_P56781 [chloroplast] + 0.0025454 prot_P56782 [chloroplast] + 0.00239724 prot_P56790 [chloroplast] + 0.00163125 prot_P60129 [chloroplast] + 0.00139477 prot_P61839 [chloroplast] + 0.00161446 prot_P62095 [chloroplast] + 0.00152104 prot_P62100 [chloroplast] + 0.00138054 prot_P62109 [chloroplast] + 0.00172321 prot_P62113 [chloroplast] => O2, oxygen [chloroplast] + 4 H+, proton [thylakoidLumen] + 2 Plastoquinol-9 [chloroplast] | several | 1.10.3.9 | ATTanz_1_CG10110 and ATTanz_1_CG10540 and ATTanz_1_CG11160 and ATTanz_1_CG11250 and ATTanz_1_1G15490 and ATTanz_1_1G42390 and ATTanz_1_1G59910 and ATTanz_1_1G70640 and ATTanz_1_2G14190 and ATTanz_1_2G29960 and ATTanz_1_3G30260 and ATTanz_1_3G46540 and ATTanz_1_4G28350 and AtCg00070 and AtCg00080 and AtCg00220 and AtCg00270 and AtCg00300 and AtCg00550 and AtCg00560 and AtCg00570 and AtCg00580 and AtCg00690 and AtCg00700 | -
photosystem II | 2 H2O, water [chloroplast] + 4 H+, proton [chloroplast] + 4 Photon [chloroplast] + 2 Plastoquinone-9 [chloroplast] + 0.00847227 prot_G00024 [chloroplast] + 0.00585607 prot_G00137 [chloroplast] + 0.00852701 prot_G00232 [chloroplast] + 0.0043989 prot_G00284 [chloroplast] + 0.00411388 prot_G00503 [chloroplast] + 0.00354605 prot_G00579 [chloroplast] + 0.0105973 prot_G00800 [chloroplast] + 0.00334461 prot_G00816 [chloroplast] + 0.00721216 prot_G01079 [chloroplast] + 0.0118793 prot_G01575 [chloroplast] + 0.0033811 prot_G01664 [chloroplast] + 0.0266649 prot_G01698 [chloroplast] + 0.0170967 prot_G01717 [chloroplast] + 0.0144323 prot_P56761 [chloroplast] + 0.00342562 prot_P56779 [chloroplast] + 0.00150243 prot_P56781 [chloroplast] + 0.0025454 prot_P56782 [chloroplast] + 0.00239724 prot_P56790 [chloroplast] + 0.00163125 prot_P60129 [chloroplast] + 0.00139477 prot_P61839 [chloroplast] + 0.00161446 prot_P62095 [chloroplast] + 0.00152104 prot_P62100 [chloroplast] + 0.00138054 prot_P62109 [chloroplast] + 0.00172321 prot_P62113 [chloroplast] => O2, oxygen [chloroplast] + 4 H+, proton [thylakoidLumen] + 2 Plastoquinol-9 [chloroplast] | several | 1.10.3.9 | ATTanz_1_CG10110 and ATTanz_1_CG10540 and ATTanz_1_CG11150 and ATTanz_1_CG11260 and ATTanz_1_1G15490 and ATTanz_1_1G42390 and ATTanz_1_1G59910 and ATTanz_1_1G70640 and ATTanz_1_2G14190 and ATTanz_1_2G29960 and ATTanz_1_3G30260 and ATTanz_1_3G46540 and ATTanz_1_4G28350 and AtCg00070 and AtCg00080 and AtCg00220 and AtCg00270 and AtCg00300 and AtCg00550 and AtCg00560 and AtCg00570 and AtCg00580 and AtCg00690 and AtCg00700 | -
photosystem II | 2 H2O, water [chloroplast] + 4 H+, proton [chloroplast] + 4 Photon [chloroplast] + 2 Plastoquinone-9 [chloroplast] + 0.00847227 prot_G00024 [chloroplast] + 0.00585607 prot_G00137 [chloroplast] + 0.00852701 prot_G00232 [chloroplast] + 0.0043989 prot_G00284 [chloroplast] + 0.00411388 prot_G00503 [chloroplast] + 0.00354605 prot_G00579 [chloroplast] + 0.0105973 prot_G00800 [chloroplast] + 0.00334461 prot_G00816 [chloroplast] + 0.00721216 prot_G01079 [chloroplast] + 0.0106965 prot_G01588 [chloroplast] + 0.0266649 prot_G01619 [chloroplast] + 0.0033811 prot_G01636 [chloroplast] + 0.0170967 prot_G01717 [chloroplast] + 0.0144323 prot_P56761 [chloroplast] + 0.00342562 prot_P56779 [chloroplast] + 0.00150243 prot_P56781 [chloroplast] + 0.0025454 prot_P56782 [chloroplast] + 0.00239724 prot_P56790 [chloroplast] + 0.00163125 prot_P60129 [chloroplast] + 0.00139477 prot_P61839 [chloroplast] + 0.00161446 prot_P62095 [chloroplast] + 0.00152104 prot_P62100 [chloroplast] + 0.00138054 prot_P62109 [chloroplast] + 0.00172321 prot_P62113 [chloroplast] => O2, oxygen [chloroplast] + 4 H+, proton [thylakoidLumen] + 2 Plastoquinol-9 [chloroplast] | several | 1.10.3.9 | ATTanz_1_CG10360 and ATTanz_1_CG10500 and ATTanz_1_CG11040 and ATTanz_1_CG11150 and ATTanz_1_1G15490 and ATTanz_1_1G42390 and ATTanz_1_1G59910 and ATTanz_1_1G70640 and ATTanz_1_2G14190 and ATTanz_1_2G29960 and ATTanz_1_3G30260 and ATTanz_1_3G46540 and ATTanz_1_4G28350 and AtCg00070 and AtCg00080 and AtCg00220 and AtCg00270 and AtCg00300 and AtCg00550 and AtCg00560 and AtCg00570 and AtCg00580 and AtCg00690 and AtCg00700 | -
photosystem II | 2 H2O, water [chloroplast] + 4 H+, proton [chloroplast] + 4 Photon [chloroplast] + 2 Plastoquinone-9 [chloroplast] + 0.00847227 prot_G00024 [chloroplast] + 0.00585607 prot_G00137 [chloroplast] + 0.00852701 prot_G00232 [chloroplast] + 0.0043989 prot_G00284 [chloroplast] + 0.00411388 prot_G00503 [chloroplast] + 0.00354605 prot_G00579 [chloroplast] + 0.0105973 prot_G00800 [chloroplast] + 0.00334461 prot_G00816 [chloroplast] + 0.00721216 prot_G01079 [chloroplast] + 0.0106965 prot_G01588 [chloroplast] + 0.0170967 prot_G01601 [chloroplast] + 0.0266649 prot_G01619 [chloroplast] + 0.0033811 prot_G01740 [chloroplast] + 0.0144323 prot_P56761 [chloroplast] + 0.00342562 prot_P56779 [chloroplast] + 0.00150243 prot_P56781 [chloroplast] + 0.0025454 prot_P56782 [chloroplast] + 0.00239724 prot_P56790 [chloroplast] + 0.00163125 prot_P60129 [chloroplast] + 0.00139477 prot_P61839 [chloroplast] + 0.00161446 prot_P62095 [chloroplast] + 0.00152104 prot_P62100 [chloroplast] + 0.00138054 prot_P62109 [chloroplast] + 0.00172321 prot_P62113 [chloroplast] => O2, oxygen [chloroplast] + 4 H+, proton [thylakoidLumen] + 2 Plastoquinol-9 [chloroplast] | several | 1.10.3.9 | ATTanz_1_CG10360 and ATTanz_1_CG10500 and ATTanz_1_CG11030 and ATTanz_1_CG11160 and ATTanz_1_1G15490 and ATTanz_1_1G42390 and ATTanz_1_1G59910 and ATTanz_1_1G70640 and ATTanz_1_2G14190 and ATTanz_1_2G29960 and ATTanz_1_3G30260 and ATTanz_1_3G46540 and ATTanz_1_4G28350 and AtCg00070 and AtCg00080 and AtCg00220 and AtCg00270 and AtCg00300 and AtCg00550 and AtCg00560 and AtCg00570 and AtCg00580 and AtCg00690 and AtCg00700 | -
photosystem II | 2 H2O, water [chloroplast] + 4 H+, proton [chloroplast] + 4 Photon [chloroplast] + 2 Plastoquinone-9 [chloroplast] + 0.00847227 prot_G00024 [chloroplast] + 0.00585607 prot_G00137 [chloroplast] + 0.00852701 prot_G00232 [chloroplast] + 0.0043989 prot_G00284 [chloroplast] + 0.00411388 prot_G00503 [chloroplast] + 0.00354605 prot_G00579 [chloroplast] + 0.0105973 prot_G00800 [chloroplast] + 0.00334461 prot_G00816 [chloroplast] + 0.00721216 prot_G01079 [chloroplast] + 0.0033811 prot_G01568 [chloroplast] + 0.0106965 prot_G01588 [chloroplast] + 0.0266649 prot_G01619 [chloroplast] + 0.0170967 prot_G01673 [chloroplast] + 0.0144323 prot_P56761 [chloroplast] + 0.00342562 prot_P56779 [chloroplast] + 0.00150243 prot_P56781 [chloroplast] + 0.0025454 prot_P56782 [chloroplast] + 0.00239724 prot_P56790 [chloroplast] + 0.00163125 prot_P60129 [chloroplast] + 0.00139477 prot_P61839 [chloroplast] + 0.00161446 prot_P62095 [chloroplast] + 0.00152104 prot_P62100 [chloroplast] + 0.00138054 prot_P62109 [chloroplast] + 0.00172321 prot_P62113 [chloroplast] => O2, oxygen [chloroplast] + 4 H+, proton [thylakoidLumen] + 2 Plastoquinol-9 [chloroplast] | several | 1.10.3.9 | ATTanz_1_CG10360 and ATTanz_1_CG10500 and ATTanz_1_CG10940 and ATTanz_1_CG11250 and ATTanz_1_1G15490 and ATTanz_1_1G42390 and ATTanz_1_1G59910 and ATTanz_1_1G70640 and ATTanz_1_2G14190 and ATTanz_1_2G29960 and ATTanz_1_3G30260 and ATTanz_1_3G46540 and ATTanz_1_4G28350 and AtCg00070 and AtCg00080 and AtCg00220 and AtCg00270 and AtCg00300 and AtCg00550 and AtCg00560 and AtCg00570 and AtCg00580 and AtCg00690 and AtCg00700 | -
photosystem II | 2 H2O, water [chloroplast] + 4 H+, proton [chloroplast] + 4 Photon [chloroplast] + 2 Plastoquinone-9 [chloroplast] + 0.00847227 prot_G00024 [chloroplast] + 0.00585607 prot_G00137 [chloroplast] + 0.00852701 prot_G00232 [chloroplast] + 0.0043989 prot_G00284 [chloroplast] + 0.00411388 prot_G00503 [chloroplast] + 0.00354605 prot_G00579 [chloroplast] + 0.00334461 prot_G00816 [chloroplast] + 0.00721216 prot_G01079 [chloroplast] + 0.0106338 prot_G01365 [chloroplast] + 0.0118793 prot_G01589 [chloroplast] + 0.0266649 prot_G01619 [chloroplast] + 0.0033811 prot_G01765 [chloroplast] + 0.0167511 prot_G01767 [chloroplast] + 0.0144323 prot_P56761 [chloroplast] + 0.00342562 prot_P56779 [chloroplast] + 0.00150243 prot_P56781 [chloroplast] + 0.0025454 prot_P56782 [chloroplast] + 0.00239724 prot_P56790 [chloroplast] + 0.00163125 prot_P60129 [chloroplast] + 0.00139477 prot_P61839 [chloroplast] + 0.00161446 prot_P62095 [chloroplast] + 0.00152104 prot_P62100 [chloroplast] + 0.00138054 prot_P62109 [chloroplast] + 0.00172321 prot_P62113 [chloroplast] => O2, oxygen [chloroplast] + 4 H+, proton [thylakoidLumen] + 2 Plastoquinol-9 [chloroplast] | several | 1.10.3.9 | ATTanz_1_CG10300 and ATTanz_1_CG10500 and ATTanz_1_CG11350 and ATTanz_1_CG11360 and ATTanz_1_1G15490 and ATTanz_1_1G42390 and ATTanz_1_1G59910 and ATTanz_1_1G70640 and ATTanz_1_2G14190 and ATTanz_1_2G29960 and ATTanz_1_3G30260 and ATTanz_1_4G28350 and ATTanz_1_5G66040 and AtCg00070 and AtCg00080 and AtCg00220 and AtCg00270 and AtCg00300 and AtCg00550 and AtCg00560 and AtCg00570 and AtCg00580 and AtCg00690 and AtCg00700 | -
photosystem II | 2 H2O, water [chloroplast] + 4 H+, proton [chloroplast] + 4 Photon [chloroplast] + 2 Plastoquinone-9 [chloroplast] + 0.00847227 prot_G00024 [chloroplast] + 0.00585607 prot_G00137 [chloroplast] + 0.00852701 prot_G00232 [chloroplast] + 0.0043989 prot_G00284 [chloroplast] + 0.00411388 prot_G00503 [chloroplast] + 0.00354605 prot_G00579 [chloroplast] + 0.0105973 prot_G00800 [chloroplast] + 0.00334461 prot_G00816 [chloroplast] + 0.00721216 prot_G01079 [chloroplast] + 0.0106965 prot_G01588 [chloroplast] + 0.0266649 prot_G01619 [chloroplast] + 0.0170967 prot_G01639 [chloroplast] + 0.0033811 prot_G01664 [chloroplast] + 0.0144323 prot_P56761 [chloroplast] + 0.00342562 prot_P56779 [chloroplast] + 0.00150243 prot_P56781 [chloroplast] + 0.0025454 prot_P56782 [chloroplast] + 0.00239724 prot_P56790 [chloroplast] + 0.00163125 prot_P60129 [chloroplast] + 0.00139477 prot_P61839 [chloroplast] + 0.00161446 prot_P62095 [chloroplast] + 0.00152104 prot_P62100 [chloroplast] + 0.00138054 prot_P62109 [chloroplast] + 0.00172321 prot_P62113 [chloroplast] => O2, oxygen [chloroplast] + 4 H+, proton [thylakoidLumen] + 2 Plastoquinol-9 [chloroplast] | several | 1.10.3.9 | ATTanz_1_CG10360 and ATTanz_1_CG10500 and ATTanz_1_CG10930 and ATTanz_1_CG11260 and ATTanz_1_1G15490 and ATTanz_1_1G42390 and ATTanz_1_1G59910 and ATTanz_1_1G70640 and ATTanz_1_2G14190 and ATTanz_1_2G29960 and ATTanz_1_3G30260 and ATTanz_1_3G46540 and ATTanz_1_4G28350 and AtCg00070 and AtCg00080 and AtCg00220 and AtCg00270 and AtCg00300 and AtCg00550 and AtCg00560 and AtCg00570 and AtCg00580 and AtCg00690 and AtCg00700 | -
photosystem II | 2 H2O, water [chloroplast] + 4 H+, proton [chloroplast] + 4 Photon [chloroplast] + 2 Plastoquinone-9 [chloroplast] + 0.00847227 prot_G00024 [chloroplast] + 0.00585607 prot_G00137 [chloroplast] + 0.00852701 prot_G00232 [chloroplast] + 0.0043989 prot_G00284 [chloroplast] + 0.00411388 prot_G00503 [chloroplast] + 0.00354605 prot_G00579 [chloroplast] + 0.0105973 prot_G00800 [chloroplast] + 0.00334461 prot_G00816 [chloroplast] + 0.00721216 prot_G01079 [chloroplast] + 0.0162694 prot_G01576 [chloroplast] + 0.0106965 prot_G01588 [chloroplast] + 0.0266649 prot_G01619 [chloroplast] + 0.0033811 prot_G01722 [chloroplast] + 0.0144323 prot_P56761 [chloroplast] + 0.00342562 prot_P56779 [chloroplast] + 0.00150243 prot_P56781 [chloroplast] + 0.0025454 prot_P56782 [chloroplast] + 0.00239724 prot_P56790 [chloroplast] + 0.00163125 prot_P60129 [chloroplast] + 0.00139477 prot_P61839 [chloroplast] + 0.00161446 prot_P62095 [chloroplast] + 0.00152104 prot_P62100 [chloroplast] + 0.00138054 prot_P62109 [chloroplast] + 0.00172321 prot_P62113 [chloroplast] => O2, oxygen [chloroplast] + 4 H+, proton [thylakoidLumen] + 2 Plastoquinol-9 [chloroplast] | several | 1.10.3.9 | ATTanz_1_CG10360 and ATTanz_1_CG10500 and ATTanz_1_CG10730 and ATTanz_1_CG11460 and ATTanz_1_1G15490 and ATTanz_1_1G42390 and ATTanz_1_1G59910 and ATTanz_1_1G70640 and ATTanz_1_2G14190 and ATTanz_1_2G29960 and ATTanz_1_3G30260 and ATTanz_1_3G46540 and ATTanz_1_4G28350 and AtCg00070 and AtCg00080 and AtCg00220 and AtCg00270 and AtCg00300 and AtCg00550 and AtCg00560 and AtCg00570 and AtCg00580 and AtCg00690 and AtCg00700 | -
photosystem II | 2 H2O, water [chloroplast] + 4 H+, proton [chloroplast] + 4 Photon [chloroplast] + 2 Plastoquinone-9 [chloroplast] + 0.00847227 prot_G00024 [chloroplast] + 0.00585607 prot_G00137 [chloroplast] + 0.00852701 prot_G00232 [chloroplast] + 0.0043989 prot_G00284 [chloroplast] + 0.00411388 prot_G00503 [chloroplast] + 0.00354605 prot_G00579 [chloroplast] + 0.0105973 prot_G00800 [chloroplast] + 0.00334461 prot_G00816 [chloroplast] + 0.00721216 prot_G01079 [chloroplast] + 0.0118793 prot_G01575 [chloroplast] + 0.0033811 prot_G01664 [chloroplast] + 0.0170967 prot_G01673 [chloroplast] + 0.014829 prot_G01779 [chloroplast] + 0.0144323 prot_P56761 [chloroplast] + 0.00342562 prot_P56779 [chloroplast] + 0.00150243 prot_P56781 [chloroplast] + 0.0025454 prot_P56782 [chloroplast] + 0.00239724 prot_P56790 [chloroplast] + 0.00163125 prot_P60129 [chloroplast] + 0.00139477 prot_P61839 [chloroplast] + 0.00161446 prot_P62095 [chloroplast] + 0.00152104 prot_P62100 [chloroplast] + 0.00138054 prot_P62109 [chloroplast] + 0.00172321 prot_P62113 [chloroplast] => O2, oxygen [chloroplast] + 4 H+, proton [thylakoidLumen] + 2 Plastoquinol-9 [chloroplast] | several | 1.10.3.9 | ATTanz_1_CG10110 and ATTanz_1_CG10430 and ATTanz_1_CG11250 and ATTanz_1_CG11260 and ATTanz_1_1G15490 and ATTanz_1_1G42390 and ATTanz_1_1G59910 and ATTanz_1_1G70640 and ATTanz_1_2G14190 and ATTanz_1_2G29960 and ATTanz_1_3G30260 and ATTanz_1_3G46540 and ATTanz_1_4G28350 and AtCg00070 and AtCg00080 and AtCg00220 and AtCg00270 and AtCg00300 and AtCg00550 and AtCg00560 and AtCg00570 and AtCg00580 and AtCg00690 and AtCg00700 | -
photosystem II | 2 H2O, water [chloroplast] + 4 H+, proton [chloroplast] + 4 Photon [chloroplast] + 2 Plastoquinone-9 [chloroplast] + 0.00847227 prot_G00024 [chloroplast] + 0.00585607 prot_G00137 [chloroplast] + 0.00852701 prot_G00232 [chloroplast] + 0.0043989 prot_G00284 [chloroplast] + 0.00411388 prot_G00503 [chloroplast] + 0.00354605 prot_G00579 [chloroplast] + 0.0105973 prot_G00800 [chloroplast] + 0.00334461 prot_G00816 [chloroplast] + 0.00721216 prot_G01079 [chloroplast] + 0.0118793 prot_G01575 [chloroplast] + 0.0033811 prot_G01740 [chloroplast] + 0.0167511 prot_G01767 [chloroplast] + 0.014829 prot_G01779 [chloroplast] + 0.0144323 prot_P56761 [chloroplast] + 0.00342562 prot_P56779 [chloroplast] + 0.00150243 prot_P56781 [chloroplast] + 0.0025454 prot_P56782 [chloroplast] + 0.00239724 prot_P56790 [chloroplast] + 0.00163125 prot_P60129 [chloroplast] + 0.00139477 prot_P61839 [chloroplast] + 0.00161446 prot_P62095 [chloroplast] + 0.00152104 prot_P62100 [chloroplast] + 0.00138054 prot_P62109 [chloroplast] + 0.00172321 prot_P62113 [chloroplast] => O2, oxygen [chloroplast] + 4 H+, proton [thylakoidLumen] + 2 Plastoquinol-9 [chloroplast] | several | 1.10.3.9 | ATTanz_1_CG10110 and ATTanz_1_CG10430 and ATTanz_1_CG11160 and ATTanz_1_CG11350 and ATTanz_1_1G15490 and ATTanz_1_1G42390 and ATTanz_1_1G59910 and ATTanz_1_1G70640 and ATTanz_1_2G14190 and ATTanz_1_2G29960 and ATTanz_1_3G30260 and ATTanz_1_3G46540 and ATTanz_1_4G28350 and AtCg00070 and AtCg00080 and AtCg00220 and AtCg00270 and AtCg00300 and AtCg00550 and AtCg00560 and AtCg00570 and AtCg00580 and AtCg00690 and AtCg00700 | -
photosystem II | 2 H2O, water [chloroplast] + 4 H+, proton [chloroplast] + 4 Photon [chloroplast] + 2 Plastoquinone-9 [chloroplast] + 0.00847227 prot_G00024 [chloroplast] + 0.00585607 prot_G00137 [chloroplast] + 0.00852701 prot_G00232 [chloroplast] + 0.0043989 prot_G00284 [chloroplast] + 0.00411388 prot_G00503 [chloroplast] + 0.00354605 prot_G00579 [chloroplast] + 0.0105973 prot_G00800 [chloroplast] + 0.00334461 prot_G00816 [chloroplast] + 0.00721216 prot_G01079 [chloroplast] + 0.0118793 prot_G01575 [chloroplast] + 0.0170967 prot_G01717 [chloroplast] + 0.0033811 prot_G01765 [chloroplast] + 0.014829 prot_G01779 [chloroplast] + 0.0144323 prot_P56761 [chloroplast] + 0.00342562 prot_P56779 [chloroplast] + 0.00150243 prot_P56781 [chloroplast] + 0.0025454 prot_P56782 [chloroplast] + 0.00239724 prot_P56790 [chloroplast] + 0.00163125 prot_P60129 [chloroplast] + 0.00139477 prot_P61839 [chloroplast] + 0.00161446 prot_P62095 [chloroplast] + 0.00152104 prot_P62100 [chloroplast] + 0.00138054 prot_P62109 [chloroplast] + 0.00172321 prot_P62113 [chloroplast] => O2, oxygen [chloroplast] + 4 H+, proton [thylakoidLumen] + 2 Plastoquinol-9 [chloroplast] | several | 1.10.3.9 | ATTanz_1_CG10110 and ATTanz_1_CG10430 and ATTanz_1_CG11150 and ATTanz_1_CG11360 and ATTanz_1_1G15490 and ATTanz_1_1G42390 and ATTanz_1_1G59910 and ATTanz_1_1G70640 and ATTanz_1_2G14190 and ATTanz_1_2G29960 and ATTanz_1_3G30260 and ATTanz_1_3G46540 and ATTanz_1_4G28350 and AtCg00070 and AtCg00080 and AtCg00220 and AtCg00270 and AtCg00300 and AtCg00550 and AtCg00560 and AtCg00570 and AtCg00580 and AtCg00690 and AtCg00700 | -
photosystem II | 2 H2O, water [chloroplast] + 4 H+, proton [chloroplast] + 4 Photon [chloroplast] + 2 Plastoquinone-9 [chloroplast] + 0.00847227 prot_G00024 [chloroplast] + 0.00585607 prot_G00137 [chloroplast] + 0.00852701 prot_G00232 [chloroplast] + 0.0043989 prot_G00284 [chloroplast] + 0.00411388 prot_G00503 [chloroplast] + 0.00354605 prot_G00579 [chloroplast] + 0.0105973 prot_G00800 [chloroplast] + 0.00334461 prot_G00816 [chloroplast] + 0.00721216 prot_G01079 [chloroplast] + 0.0266649 prot_G01619 [chloroplast] + 0.0033811 prot_G01664 [chloroplast] + 0.0170967 prot_G01673 [chloroplast] + 0.0118793 prot_G01726 [chloroplast] + 0.0144323 prot_P56761 [chloroplast] + 0.00342562 prot_P56779 [chloroplast] + 0.00150243 prot_P56781 [chloroplast] + 0.0025454 prot_P56782 [chloroplast] + 0.00239724 prot_P56790 [chloroplast] + 0.00163125 prot_P60129 [chloroplast] + 0.00139477 prot_P61839 [chloroplast] + 0.00161446 prot_P62095 [chloroplast] + 0.00152104 prot_P62100 [chloroplast] + 0.00138054 prot_P62109 [chloroplast] + 0.00172321 prot_P62113 [chloroplast] => O2, oxygen [chloroplast] + 4 H+, proton [thylakoidLumen] + 2 Plastoquinol-9 [chloroplast] | several | 1.10.3.9 | ATTanz_1_CG10040 and ATTanz_1_CG10500 and ATTanz_1_CG11250 and ATTanz_1_CG11260 and ATTanz_1_1G15490 and ATTanz_1_1G42390 and ATTanz_1_1G59910 and ATTanz_1_1G70640 and ATTanz_1_2G14190 and ATTanz_1_2G29960 and ATTanz_1_3G30260 and ATTanz_1_3G46540 and ATTanz_1_4G28350 and AtCg00070 and AtCg00080 and AtCg00220 and AtCg00270 and AtCg00300 and AtCg00550 and AtCg00560 and AtCg00570 and AtCg00580 and AtCg00690 and AtCg00700 | -
photosystem II | 2 H2O, water [chloroplast] + 4 H+, proton [chloroplast] + 4 Photon [chloroplast] + 2 Plastoquinone-9 [chloroplast] + 0.00847227 prot_G00024 [chloroplast] + 0.00585607 prot_G00137 [chloroplast] + 0.00852701 prot_G00232 [chloroplast] + 0.0043989 prot_G00284 [chloroplast] + 0.00411388 prot_G00503 [chloroplast] + 0.00354605 prot_G00579 [chloroplast] + 0.0105973 prot_G00800 [chloroplast] + 0.00334461 prot_G00816 [chloroplast] + 0.00721216 prot_G01079 [chloroplast] + 0.0266649 prot_G01619 [chloroplast] + 0.0118793 prot_G01726 [chloroplast] + 0.0033811 prot_G01740 [chloroplast] + 0.0167511 prot_G01767 [chloroplast] + 0.0144323 prot_P56761 [chloroplast] + 0.00342562 prot_P56779 [chloroplast] + 0.00150243 prot_P56781 [chloroplast] + 0.0025454 prot_P56782 [chloroplast] + 0.00239724 prot_P56790 [chloroplast] + 0.00163125 prot_P60129 [chloroplast] + 0.00139477 prot_P61839 [chloroplast] + 0.00161446 prot_P62095 [chloroplast] + 0.00152104 prot_P62100 [chloroplast] + 0.00138054 prot_P62109 [chloroplast] + 0.00172321 prot_P62113 [chloroplast] => O2, oxygen [chloroplast] + 4 H+, proton [thylakoidLumen] + 2 Plastoquinol-9 [chloroplast] | several | 1.10.3.9 | ATTanz_1_CG10040 and ATTanz_1_CG10500 and ATTanz_1_CG11160 and ATTanz_1_CG11350 and ATTanz_1_1G15490 and ATTanz_1_1G42390 and ATTanz_1_1G59910 and ATTanz_1_1G70640 and ATTanz_1_2G14190 and ATTanz_1_2G29960 and ATTanz_1_3G30260 and ATTanz_1_3G46540 and ATTanz_1_4G28350 and AtCg00070 and AtCg00080 and AtCg00220 and AtCg00270 and AtCg00300 and AtCg00550 and AtCg00560 and AtCg00570 and AtCg00580 and AtCg00690 and AtCg00700 | -
photosystem II | 2 H2O, water [chloroplast] + 4 H+, proton [chloroplast] + 4 Photon [chloroplast] + 2 Plastoquinone-9 [chloroplast] + 0.00847227 prot_G00024 [chloroplast] + 0.00585607 prot_G00137 [chloroplast] + 0.00852701 prot_G00232 [chloroplast] + 0.0043989 prot_G00284 [chloroplast] + 0.00411388 prot_G00503 [chloroplast] + 0.00354605 prot_G00579 [chloroplast] + 0.0105973 prot_G00800 [chloroplast] + 0.00334461 prot_G00816 [chloroplast] + 0.00721216 prot_G01079 [chloroplast] + 0.0266649 prot_G01619 [chloroplast] + 0.0170967 prot_G01717 [chloroplast] + 0.0118793 prot_G01726 [chloroplast] + 0.0033811 prot_G01765 [chloroplast] + 0.0144323 prot_P56761 [chloroplast] + 0.00342562 prot_P56779 [chloroplast] + 0.00150243 prot_P56781 [chloroplast] + 0.0025454 prot_P56782 [chloroplast] + 0.00239724 prot_P56790 [chloroplast] + 0.00163125 prot_P60129 [chloroplast] + 0.00139477 prot_P61839 [chloroplast] + 0.00161446 prot_P62095 [chloroplast] + 0.00152104 prot_P62100 [chloroplast] + 0.00138054 prot_P62109 [chloroplast] + 0.00172321 prot_P62113 [chloroplast] => O2, oxygen [chloroplast] + 4 H+, proton [thylakoidLumen] + 2 Plastoquinol-9 [chloroplast] | several | 1.10.3.9 | ATTanz_1_CG10040 and ATTanz_1_CG10500 and ATTanz_1_CG11150 and ATTanz_1_CG11360 and ATTanz_1_1G15490 and ATTanz_1_1G42390 and ATTanz_1_1G59910 and ATTanz_1_1G70640 and ATTanz_1_2G14190 and ATTanz_1_2G29960 and ATTanz_1_3G30260 and ATTanz_1_3G46540 and ATTanz_1_4G28350 and AtCg00070 and AtCg00080 and AtCg00220 and AtCg00270 and AtCg00300 and AtCg00550 and AtCg00560 and AtCg00570 and AtCg00580 and AtCg00690 and AtCg00700 | -
photosystem II | 2 H2O, water [chloroplast] + 4 H+, proton [chloroplast] + 4 Photon [chloroplast] + 2 Plastoquinone-9 [chloroplast] + 0.00847227 prot_G00024 [chloroplast] + 0.00585607 prot_G00137 [chloroplast] + 0.00852701 prot_G00232 [chloroplast] + 0.0043989 prot_G00284 [chloroplast] + 0.00411388 prot_G00503 [chloroplast] + 0.00354605 prot_G00579 [chloroplast] + 0.0105973 prot_G00800 [chloroplast] + 0.00334461 prot_G00816 [chloroplast] + 0.00721216 prot_G01079 [chloroplast] + 0.0033811 prot_G01568 [chloroplast] + 0.0106965 prot_G01588 [chloroplast] + 0.0266649 prot_G01696 [chloroplast] + 0.0170967 prot_G01717 [chloroplast] + 0.0144323 prot_P56761 [chloroplast] + 0.00342562 prot_P56779 [chloroplast] + 0.00150243 prot_P56781 [chloroplast] + 0.0025454 prot_P56782 [chloroplast] + 0.00239724 prot_P56790 [chloroplast] + 0.00163125 prot_P60129 [chloroplast] + 0.00139477 prot_P61839 [chloroplast] + 0.00161446 prot_P62095 [chloroplast] + 0.00152104 prot_P62100 [chloroplast] + 0.00138054 prot_P62109 [chloroplast] + 0.00172321 prot_P62113 [chloroplast] => O2, oxygen [chloroplast] + 4 H+, proton [thylakoidLumen] + 2 Plastoquinol-9 [chloroplast] | several | 1.10.3.9 | ATTanz_1_CG10360 and ATTanz_1_CG10590 and ATTanz_1_CG10940 and ATTanz_1_CG11150 and ATTanz_1_1G15490 and ATTanz_1_1G42390 and ATTanz_1_1G59910 and ATTanz_1_1G70640 and ATTanz_1_2G14190 and ATTanz_1_2G29960 and ATTanz_1_3G30260 and ATTanz_1_3G46540 and ATTanz_1_4G28350 and AtCg00070 and AtCg00080 and AtCg00220 and AtCg00270 and AtCg00300 and AtCg00550 and AtCg00560 and AtCg00570 and AtCg00580 and AtCg00690 and AtCg00700 | -
photosystem II | 2 H2O, water [chloroplast] + 4 H+, proton [chloroplast] + 4 Photon [chloroplast] + 2 Plastoquinone-9 [chloroplast] + 0.00847227 prot_G00024 [chloroplast] + 0.00585607 prot_G00137 [chloroplast] + 0.00852701 prot_G00232 [chloroplast] + 0.0043989 prot_G00284 [chloroplast] + 0.00411388 prot_G00503 [chloroplast] + 0.00354605 prot_G00579 [chloroplast] + 0.0105973 prot_G00800 [chloroplast] + 0.00334461 prot_G00816 [chloroplast] + 0.00721216 prot_G01079 [chloroplast] + 0.0106965 prot_G01588 [chloroplast] + 0.0170967 prot_G01639 [chloroplast] + 0.0266649 prot_G01696 [chloroplast] + 0.0033811 prot_G01740 [chloroplast] + 0.0144323 prot_P56761 [chloroplast] + 0.00342562 prot_P56779 [chloroplast] + 0.00150243 prot_P56781 [chloroplast] + 0.0025454 prot_P56782 [chloroplast] + 0.00239724 prot_P56790 [chloroplast] + 0.00163125 prot_P60129 [chloroplast] + 0.00139477 prot_P61839 [chloroplast] + 0.00161446 prot_P62095 [chloroplast] + 0.00152104 prot_P62100 [chloroplast] + 0.00138054 prot_P62109 [chloroplast] + 0.00172321 prot_P62113 [chloroplast] => O2, oxygen [chloroplast] + 4 H+, proton [thylakoidLumen] + 2 Plastoquinol-9 [chloroplast] | several | 1.10.3.9 | ATTanz_1_CG10360 and ATTanz_1_CG10590 and ATTanz_1_CG10930 and ATTanz_1_CG11160 and ATTanz_1_1G15490 and ATTanz_1_1G42390 and ATTanz_1_1G59910 and ATTanz_1_1G70640 and ATTanz_1_2G14190 and ATTanz_1_2G29960 and ATTanz_1_3G30260 and ATTanz_1_3G46540 and ATTanz_1_4G28350 and AtCg00070 and AtCg00080 and AtCg00220 and AtCg00270 and AtCg00300 and AtCg00550 and AtCg00560 and AtCg00570 and AtCg00580 and AtCg00690 and AtCg00700 | -
photosystem II | 2 H2O, water [chloroplast] + 4 H+, proton [chloroplast] + 4 Photon [chloroplast] + 2 Plastoquinone-9 [chloroplast] + 0.00847227 prot_G00024 [chloroplast] + 0.00585607 prot_G00137 [chloroplast] + 0.00852701 prot_G00232 [chloroplast] + 0.0043989 prot_G00284 [chloroplast] + 0.00411388 prot_G00503 [chloroplast] + 0.00354605 prot_G00579 [chloroplast] + 0.00334461 prot_G00816 [chloroplast] + 0.00721216 prot_G01079 [chloroplast] + 0.0106338 prot_G01365 [chloroplast] + 0.0033811 prot_G01722 [chloroplast] + 0.0118793 prot_G01761 [chloroplast] + 0.0167511 prot_G01767 [chloroplast] + 0.014829 prot_G01779 [chloroplast] + 0.0144323 prot_P56761 [chloroplast] + 0.00342562 prot_P56779 [chloroplast] + 0.00150243 prot_P56781 [chloroplast] + 0.0025454 prot_P56782 [chloroplast] + 0.00239724 prot_P56790 [chloroplast] + 0.00163125 prot_P60129 [chloroplast] + 0.00139477 prot_P61839 [chloroplast] + 0.00161446 prot_P62095 [chloroplast] + 0.00152104 prot_P62100 [chloroplast] + 0.00138054 prot_P62109 [chloroplast] + 0.00172321 prot_P62113 [chloroplast] => O2, oxygen [chloroplast] + 4 H+, proton [thylakoidLumen] + 2 Plastoquinol-9 [chloroplast] | several | 1.10.3.9 | ATTanz_1_CG10430 and ATTanz_1_CG11350 and ATTanz_1_CG11460 and ATTanz_1_CG12230 and ATTanz_1_1G15490 and ATTanz_1_1G42390 and ATTanz_1_1G59910 and ATTanz_1_1G70640 and ATTanz_1_2G14190 and ATTanz_1_2G29960 and ATTanz_1_3G30260 and ATTanz_1_4G28350 and ATTanz_1_5G66040 and AtCg00070 and AtCg00080 and AtCg00220 and AtCg00270 and AtCg00300 and AtCg00550 and AtCg00560 and AtCg00570 and AtCg00580 and AtCg00690 and AtCg00700 | -

Subsystem: Lightreactions